Organism: Saccharomyces cerevisiae
Category: Metabolic

## Summary
The biosynthesis of cardiolipin (CL) begins in the endoplasmic reticulum. Glycerone phosphate interacts with an NADPH resulting in the release of NADP and glycerol 3-phosphate. Glycerol 3-phosphate reacts with glycerol-3-phosphate O-acyltransferase resulting in the release of 1-acyl-sn-glycerol 3-phosphate (lysophosphatidic acid or LysoPA). The resulting compound reacts with an acyl-CoA via lysophosphatidate acyltransferase, resulting in the release of a phosphatidic acid (PA or 1,2-diacyl-sn-glycerol 3-phosphate). Phosphatidic acid is transported to the mitochondrial outer membrane. Once in, it gets transported into the mitochondrial inner membrane. The phosphatidic acid reacts with cytidine triphosphate through a phosphatidate cytidyltransferase resulting in the release of a CDP-diacylglycerol (CDP-DG). The resulting compound reacts with a glycerol 3-phosphate through a CDP-diacylglycerol-glycerol-3-phosphate 3-phosphatidyltransferase resulting in the release of cytidine monophosphate and phosphatidylglycerophosphate (PGP). PGP reacts with phosphatidylglycerophosphatase GEP4 resulting in the release of phosphatidylglycerol (PG). PG reacts with a CDP-DG through a cardiolipin synthase resulting in the release of CL and cytidine monophosphate. Cardiolipin remodelling begins with the removal of an acyl chain to form 1-monolysocardiolipin (1-MLCL) via the lipase Cld1p. This is followed by the enzyme Taz1p transferring an acyl chain from a phospholipid (e.g. phosphatidylcholine) to reform cardiolipin.

## Reactions and transport
1. Hydrogen Ion + Glycerone phosphate + NADPH => NADP + Glycerol 3-phosphate
2. (2E)-Hexadecenoyl-CoA + Glycerol 3-phosphate => Coenzyme A + 1-palmitoylglycerol 3-phosphate; catalysed by Glycerol-3-phosphate O-acyltransferase (GPT2, SCT1)
3. Palmityl-CoA + 1-palmitoylglycerol 3-phosphate => Coenzyme A + PA(14:1(11Z)/16:0); catalysed by oleoyl-CoA: lysophosphatidate acyltransferase (LOA1, ALE1, TGL4, SLC1, TGL5)
4. Transport: PA(14:1(11Z)/16:0) [Mitochondrial Outer Membrane] => PA(14:1(11Z)/16:0) [Inner Membrane]; transporter: Ups1/Mdm35p heterodimer (UPS1, MDM35)
5. Transport: PA(14:1(11Z)/16:0) [Endoplasmic Reticulum] => PA(14:1(11Z)/16:0) [Mitochondrial Outer Membrane]; transporter: ERMES COMPLEX (MMM1, MDM12, MDM10, MDM34)
6. PA(14:1(11Z)/16:0) + Cytidine triphosphate + Hydrogen Ion => CDP-DG(14:1(11Z)/16:0) + Pyrophosphate; catalysed by Phosphatidate cytidylyltransferase (CDS1, TAM41); EC 2.7.7.41
7. CDP-DG(14:1(11Z)/16:0) + Glycerol 3-phosphate => Cytidine monophosphate + PGP(14:1(11Z)/16:0) + Hydrogen Ion; catalysed by CDP-diacylglycerol--glycerol-3-phosphate 3-phosphatidyltransferase (PGS1); EC 2.7.8.5
8. Water + PGP(14:1(11Z)/16:0) => PG(14:1(11Z)/16:0) + Phosphate; catalysed by Phosphatidylglycerophosphatase GEP4, mitochondrial (GEP4); EC 3.1.3.27
9. PG(14:1(11Z)/16:0) + CDP-DG(18:1(11Z)/24:1(9Z)) => Cytidine monophosphate + Hydrogen Ion + CL(14:1(11Z)/16:0/18:1(11Z)/24:1(9Z)); catalysed by Cardiolipin synthase (CMP-forming) (CRD1); EC 2.7.8.41
10. CL(14:1(11Z)/16:0/18:1(11Z)/24:1(9Z)) => CL(14:1(11Z)/16:0/18:1(11Z)/24:1(9Z)) (the change is not specified)
11. CL(14:1(11Z)/16:0/18:1(11Z)/24:1(9Z)) => 1-MLCL(0:0/16:0/16:0/16:0); catalysed by lipase Cldp1 (CENPK1137D_3078)
12. 1-MLCL(0:0/16:0/16:0/16:0) => 2-MLCL(16:0/16:0/16:0/0:0)
13. 2-MLCL(16:0/16:0/16:0/0:0) => 2-MLCL(16:0/16:0/16:0/0:0) (the change is not specified)
14. 2-MLCL(16:0/16:0/16:0/0:0) => CL(14:1(11Z)/16:0/18:1(11Z)/24:1(9Z)); catalysed by transacylase Taz1p (CENPK1137D_1833)

## Proteins
Glycerol-3-phosphate O-acyltransferase 2 (GPT2, P36148); Glycerol-3-phosphate O-acyltransferase 1 (SCT1, P32784); acyl-CoA:lyso-phospholipid acyltransferase (ALE1, Q08548); Probable 1-acyl-sn-glycerol-3-phosphate acyltransferase (SLC1, P33333); Lipase 4 (TGL4, P36165); Lysophosphatidic acid:oleoyl-CoA acyltransferase 1 (LOA1, Q06508); Lipase 5 (TGL5, Q12043); CDP-diacylglycerol--glycerol-3-phosphate 3-phosphatidyltransferase (PGS1, P25578); Phosphatidate cytidylyltransferase, mitochondrial (TAM41, P53230); Phosphatidylglycerophosphatase GEP4, mitochondrial (GEP4, P38812); Protein UPS1, mitochondrial (UPS1, Q05776); Mitochondrial distribution and morphology protein 34 (MDM34, P53083); Phosphatidate cytidylyltransferase (CDS1, P38221); Mitochondrial distribution and morphology protein 35 (MDM35, O60200); Maintenance of mitochondrial morphology protein 1 (MMM1, P41800); Mitochondrial distribution and morphology protein 10 (MDM10, P18409); Mitochondrial distribution and morphology protein 12 (MDM12, Q92328); Cardiolipin synthase (CMP-forming) (CRD1, Q07560); lipase Cldp1 (CENPK1137D_3078, N1P9W4); transacylase Taz1p (CENPK1137D_1833, N1NWI7)

## Metabolites
(2E)-Hexadecenoyl-CoA; 1-MLCL(0:0/16:0/16:0/16:0); 1-palmitoylglycerol 3-phosphate; 2-MLCL(16:0/16:0/16:0/0:0); CDP-DG(14:1(11Z)/16:0); CDP-DG(18:1(11Z)/24:1(9Z)); CL(14:1(11Z)/16:0/18:1(11Z)/24:1(9Z)); Coenzyme A; Cytidine monophosphate; Cytidine triphosphate; Glycerol 3-phosphate; Glycerone phosphate; Hydrogen Ion; NADP; NADPH; PA(14:1(11Z)/16:0); PG(14:1(11Z)/16:0); PGP(14:1(11Z)/16:0); Palmityl-CoA; Phosphate; Pyrophosphate; Water

Pathway: Cardiolipin Biosynthesis CL(14:1(11Z)/16:0/18:1(11Z)/24:1(9Z)) (SMP0009173, PW010031)